Fatty acid synthesis in Escherichia coli BCE019 MS 13
Subsystem of AGORA2 Escherichia coli BCE019 MS 13, a genome-scale metabolic model of Escherichia coli BCE019 MS 13, version 2.01. It holds 133 reactions and 14 genes.

- 10-methyl-trans-undec-2-enoyl-ACP + H+ + NADH => 10-methyl-undecanoyl-ACP + NAD+ in the cytosol. 10-methyl-trans-undec-2-enoyl-ACPNAD+ oxidoreductase (A-specific) (EC 1.3.1.9), encoded by ECBCE019MS13_RS17140.
- 10-methyl-undecanoyl-ACP + H+ + Malonyl-[acyl-carrier protein] => 12-methyl-3-oxo-tridecanoyl-ACP + acyl carrier protein + CO2 in the cytosol. 10-methyl-undecanoyl-ACPmalonyl-[acyl-carrier-protein] C-acyltransferase (decarboxylating) (EC 2.3.1.41), encoded by ECBCE019MS13_RS18275 and ECBCE019MS13_RS18295.
- 12-methyl-3-oxo-tridecanoyl-ACP + H+ + NADPH <=> 12-methyl-3-hydroxy-tridecanoyl-ACP + NADP+ in the cytosol. 12-methyl-3-oxo-tridecanoyl-ACPNADP+ oxidoreductase (EC 1.1.1.100), encoded by ECBCE019MS13_RS18285 or ECBCE019MS13_RS02370 or ECBCE019MS13_RS01195.
- acyl carrier protein + CO2 + H2O + Myristoyl-ACP (n-C14:0ACP) + 2 NADP+ => Dodecanoyl-ACP (n-C12:0ACP) + 3 H+ + Malonyl-[acyl-carrier protein] + 2 NADPH in the cytosol. Fatty-acyl-ACP synthase (n-C14:0ACP), reversed, no gene assigned.
- Dodecanoyl-ACP (n-C12:0ACP) + H+ + Malonyl-[acyl-carrier protein] => 3-Oxotetradecanoyl-[acyl-carrier protein] + acyl carrier protein + CO2 in the cytosol. 3-oxoacyl-[acyl-carrier-protein] synthase (n-C14:0) (EC 2.3.1.41), encoded by (ECBCE019MS13_RS18295 and ECBCE019MS13_RS18275) or ECBCE019MS13_RS12195.
- 3-Oxotetradecanoyl-[acyl-carrier protein] + H+ + NADPH <=> (R)-3-Hydroxytetradecanoyl-[acyl-carrier protein] + NADP+ in the cytosol. 3-oxoacyl-[acyl-carrier-protein] reductase (n-C14:0) (EC 1.1.1.100), encoded by ECBCE019MS13_RS01195 or ECBCE019MS13_RS02370 or ECBCE019MS13_RS18285.
- (R)-3-Hydroxytetradecanoyl-[acyl-carrier protein] => H2O + trans-Tetradec-2-enoyl-[acyl-carrier protein] in the cytosol. 3-hydroxyacyl-[acyl-carrier-protein] dehydratase (n-C14:0) (EC 4.2.1.59), no gene assigned.
- H+ + NADH + trans-Tetradec-2-enoyl-[acyl-carrier protein] => Myristoyl-ACP (n-C14:0ACP) + NAD+ in the cytosol. enoyl-[acyl-carrier-protein] reductase (NADH) (n-C14:0) (EC 1.3.1.9), encoded by ECBCE019MS13_RS17140.
- H+ + Malonyl-[acyl-carrier protein] + Myristoyl-ACP (n-C14:0ACP) => 3-Oxohexadecanoyl-[acyl-carrier protein] + acyl carrier protein + CO2 in the cytosol. 3-oxoacyl-[acyl-carrier-protein] synthase (n-C16:0) (EC 2.3.1.41), encoded by (ECBCE019MS13_RS18275 and ECBCE019MS13_RS18295) or ECBCE019MS13_RS12195.
- 3-Oxohexadecanoyl-[acyl-carrier protein] + H+ + NADPH <=> R-3-hydroxypalmitoyl-[acyl-carrier protein] + NADP+ in the cytosol. 3-oxoacyl-[acyl-carrier-protein] reductase (n-C16:0) (EC 1.1.1.100), encoded by ECBCE019MS13_RS01195 or ECBCE019MS13_RS02370 or ECBCE019MS13_RS18285.
- R-3-hydroxypalmitoyl-[acyl-carrier protein] => H2O + trans-Hexadec-2-enoyl-[acyl-carrier protein] in the cytosol. 3-hydroxyacyl-[acyl-carrier-protein] dehydratase (n-C16:0) (EC 4.2.1.59), no gene assigned.
- H+ + NADH + trans-Hexadec-2-enoyl-[acyl-carrier protein] => NAD+ + Palmitoyl-ACP (n-C16:0ACP) in the cytosol. enoyl-[acyl-carrier-protein] reductase (NADH) (n-C16:0) (EC 1.3.1.9), encoded by ECBCE019MS13_RS17140.
- H+ + Malonyl-[acyl-carrier protein] + Palmitoyl-ACP (n-C16:0ACP) => 3-Oxooctadecanoyl-[acyl-carrier protein] + acyl carrier protein + CO2 in the cytosol. 3-oxoacyl-[acyl-carrier-protein] synthase (n-C18:0) (EC 2.3.1.41), encoded by ECBCE019MS13_RS18275 and ECBCE019MS13_RS18295.
- 3-Oxooctadecanoyl-[acyl-carrier protein] + H+ + NADPH <=> (R)-3-Hydroxyoctadecanoyl-[acyl-carrier protein] + NADP+ in the cytosol. 3-oxoacyl-[acyl-carrier-protein] reductase (n-C18:0) (EC 1.1.1.100), encoded by ECBCE019MS13_RS02370 or ECBCE019MS13_RS01195 or ECBCE019MS13_RS18285.
- (R)-3-Hydroxyoctadecanoyl-[acyl-carrier protein] => H2O + trans-octadec-2-enoyl-[acyl-carrier protein] in the cytosol. 3-hydroxyacyl-[acyl-carrier-protein] dehydratase (n-C18:0) (EC 4.2.1.59), no gene assigned.
- H+ + NADH + trans-octadec-2-enoyl-[acyl-carrier protein] => NAD+ + Octadecanoyl-ACP (n-C18:0ACP) in the cytosol. enoyl-[acyl-carrier-protein] reductase (NADH) (n-C18:0) (EC 1.3.1.9), encoded by ECBCE019MS13_RS17140.
- H+ + Malonyl-[acyl-carrier protein] + Octanoyl-ACP (n-C8:0ACP) => 3-Oxodecanoyl-[acyl-carrier protein] + acyl carrier protein + CO2 in the cytosol. 3-oxoacyl-[acyl-carrier-protein] synthase (n-C10:0) (EC 2.3.1.41), encoded by (ECBCE019MS13_RS18295 and ECBCE019MS13_RS18275) or ECBCE019MS13_RS12195.
- 3-Oxodecanoyl-[acyl-carrier protein] + H+ + NADPH <=> (R)-3-Hydroxydecanoyl-[acyl-carrier protein] + NADP+ in the cytosol. 3-oxoacyl-[acyl-carrier-protein] reductase (n-C10:0) (EC 1.1.1.100), encoded by ECBCE019MS13_RS18285 or ECBCE019MS13_RS02370 or ECBCE019MS13_RS01195.
- (R)-3-Hydroxydecanoyl-[acyl-carrier protein] => H2O + trans-Dec-2-enoyl-[acyl-carrier protein] in the cytosol. 3-hydroxyacyl-[acyl-carrier-protein] dehydratase (n-C10:0) (EC 4.2.1.59), no gene assigned.
- H+ + NADH + trans-Dec-2-enoyl-[acyl-carrier protein] => Decanoyl-ACP (n-C10:0ACP) + NAD+ in the cytosol. enoyl-[acyl-carrier-protein] reductase (NADH) (n-C10:0) (EC 1.3.1.9), encoded by ECBCE019MS13_RS17140.
- Decanoyl-ACP (n-C10:0ACP) + H+ + Malonyl-[acyl-carrier protein] => 3-Oxododecanoyl-[acyl-carrier protein] + acyl carrier protein + CO2 in the cytosol. 3-oxoacyl-[acyl-carrier-protein] synthase (n-C12:0) (EC 2.3.1.41), encoded by (ECBCE019MS13_RS18275 and ECBCE019MS13_RS18295) or ECBCE019MS13_RS12195.
- 3-Oxododecanoyl-[acyl-carrier protein] + H+ + NADPH <=> (R)-3-Hydroxydodecanoyl-[acyl-carrier protein] + NADP+ in the cytosol. 3-oxoacyl-[acyl-carrier-protein] reductase (n-C12:0) (EC 1.1.1.100), encoded by ECBCE019MS13_RS01195 or ECBCE019MS13_RS02370 or ECBCE019MS13_RS18285.
- (R)-3-Hydroxydodecanoyl-[acyl-carrier protein] => H2O + trans-Dodec-2-enoyl-[acyl-carrier protein] in the cytosol. 3-hydroxyacyl-[acyl-carrier-protein] dehydratase (n-C12:0) (EC 4.2.1.59), no gene assigned.
- H+ + NADH + trans-Dodec-2-enoyl-[acyl-carrier protein] => Dodecanoyl-ACP (n-C12:0ACP) + NAD+ in the cytosol. enoyl-[acyl-carrier-protein] reductase (NADH) (n-C12:0) (EC 1.3.1.9), encoded by ECBCE019MS13_RS17140.
- 10-methyl-dodecanoyl-ACP + H+ + Malonyl-[acyl-carrier protein] => 12-methyl-3-oxo-tetra-decanoyl-ACP + acyl carrier protein + CO2 in the cytosol. 10-methyl-dodecanoyl-ACPmalonyl-[acyl-carrier-protein] C-acyltransferase (decarboxylating) (EC 2.3.1.41), encoded by ECBCE019MS13_RS18295 and ECBCE019MS13_RS18275.
- 12-methyl-3-oxo-tetra-decanoyl-ACP + H+ + NADPH <=> 12-methyl-3-hydroxy-tetra-decanoyl-ACP + NADP+ in the cytosol. 12-methyl-3-oxo-tetra-decanoyl-ACPNADP+ oxidoreductase (EC 1.1.1.100), encoded by ECBCE019MS13_RS18285 or ECBCE019MS13_RS01195 or ECBCE019MS13_RS02370.
- 12-methyl-3-hydroxy-tetra-decanoyl-ACP => 12-methyl-trans-tetra-dec-2-enoyl-ACP + H2O in the cytosol. 12-methyl-3-hydroxy-tetra-decanoyl-ACP hydro-lyase (EC 4.2.1.59), no gene assigned.
- 12-methyl-trans-tetra-dec-2-enoyl-ACP + H+ + NADH => 12-methyl-tetra-decanoyl-ACP + NAD+ in the cytosol. 12-methyl-trans-tetra-dec-2-enoyl-ACPNAD+ oxidoreductase (A-specific) (EC 1.3.1.9), encoded by ECBCE019MS13_RS17140.
- 12-methyl-tetra-decanoyl-ACP + H+ + Malonyl-[acyl-carrier protein] => 14-methyl-3-oxo-hexa-decanoyl-ACP + acyl carrier protein + CO2 in the cytosol. 12-methyl-tetra-decanoyl-ACPmalonyl-[acyl-carrier-protein] C-acyltransferase (decarboxylating) (EC 2.3.1.41), encoded by ECBCE019MS13_RS18275 and ECBCE019MS13_RS18295.
- 14-methyl-3-oxo-hexa-decanoyl-ACP + H+ + NADPH <=> 14-methyl-3-hydroxy-hexa-decanoyl-ACP + NADP+ in the cytosol. 14-methyl-3-oxo-hexa-decanoyl-ACPNADP+ oxidoreductase (EC 1.1.1.100), encoded by ECBCE019MS13_RS01195 or ECBCE019MS13_RS02370 or ECBCE019MS13_RS18285.
- 14-methyl-3-hydroxy-hexa-decanoyl-ACP => 14-methyl-trans-hexa-dec-2-enoyl-ACP + H2O in the cytosol. 14-methyl-3-hydroxy-hexa-decanoyl-ACP hydro-lyase (EC 4.2.1.59), no gene assigned.
- 14-methyl-trans-hexa-dec-2-enoyl-ACP + H+ + NADH => 14-methyl-hexa-decanoyl-ACP + NAD+ in the cytosol. 14-methyl-trans-hexa-dec-2-enoyl-ACPNAD+ oxidoreductase (A-specific) (EC 1.3.1.9), encoded by ECBCE019MS13_RS17140.
- 11-methyl-dodecanoyl-ACP + H+ + Malonyl-[acyl-carrier protein] => 13-methyl-3-oxo-tetra-decanoyl-ACP + acyl carrier protein + CO2 in the cytosol. 11-methyl-dodecanoyl-ACPmalonyl-[acyl-carrier-protein] C-acyltransferase (decarboxylating) (EC 2.3.1.41), encoded by ECBCE019MS13_RS18295 and ECBCE019MS13_RS18275.
- 13-methyl-3-oxo-tetra-decanoyl-ACP + H+ + NADPH <=> 13-methyl-3-hydroxy-tetra-decanoyl-ACP + NADP+ in the cytosol. 13-methyl-3-oxo-tetra-decanoyl-ACPNADP+ oxidoreductase (EC 1.1.1.100), encoded by ECBCE019MS13_RS01195 or ECBCE019MS13_RS02370 or ECBCE019MS13_RS18285.
- 13-methyl-3-hydroxy-tetra-decanoyl-ACP => 13-methyl-trans-tetra-dec-2-enoyl-ACP + H2O in the cytosol. 13-methyl-3-hydroxy-tetra-decanoyl-ACP hydro-lyase (EC 4.2.1.59), no gene assigned.
- 13-methyl-trans-tetra-dec-2-enoyl-ACP + H+ + NADH => 13-methyl-tetra-decanoyl-ACP + NAD+ in the cytosol. 13-methyl-trans-tetra-dec-2-enoyl-ACPNAD+ oxidoreductase (A-specific) (EC 1.3.1.9), encoded by ECBCE019MS13_RS17140.
- 13-methyl-tetra-decanoyl-ACP + H+ + Malonyl-[acyl-carrier protein] => 15-methyl-3-oxo-hexa-decanoyl-ACP + acyl carrier protein + CO2 in the cytosol. 13-methyl-tetra-decanoyl-ACPmalonyl-[acyl-carrier-protein] C-acyltransferase (decarboxylating) (EC 2.3.1.41), encoded by ECBCE019MS13_RS18275 and ECBCE019MS13_RS18295.
- 15-methyl-3-oxo-hexa-decanoyl-ACP + H+ + NADPH <=> 15-methyl-3-hydroxy-hexa-decanoyl-ACP + NADP+ in the cytosol. 15-methyl-3-oxo-hexa-decanoyl-ACPNADP+ oxidoreductase (EC 1.1.1.100), encoded by ECBCE019MS13_RS01195 or ECBCE019MS13_RS02370 or ECBCE019MS13_RS18285.
- 15-methyl-3-hydroxy-hexa-decanoyl-ACP => 15-methyl-trans-hexa-dec-2-enoyl-ACP + H2O in the cytosol. 15-methyl-3-hydroxy-hexa-decanoyl-ACP hydro-lyase (EC 4.2.1.59), no gene assigned.
- 15-methyl-trans-hexa-dec-2-enoyl-ACP + H+ + NADH => 15-methyl-hexa-decanoyl-ACP + NAD+ in the cytosol. 15-methyl-trans-hexa-dec-2-enoyl-ACPNAD+ oxidoreductase (A-specific) (EC 1.3.1.9), encoded by ECBCE019MS13_RS17140.
- 12-methyl-tridecanoyl-ACP + H+ + Malonyl-[acyl-carrier protein] => 14-methyl-3-oxo-pentadecanoyl-ACP + acyl carrier protein + CO2 in the cytosol. 12-methyl-tridecanoyl-ACPmalonyl-[acyl-carrier-protein] C-acyltransferase (decarboxylating) (EC 2.3.1.41), encoded by ECBCE019MS13_RS18275 and ECBCE019MS13_RS18295.
- 14-methyl-3-oxo-pentadecanoyl-ACP + H+ + NADPH <=> 14-methyl-3-hydroxy-pentadecanoyl-ACP + NADP+ in the cytosol. 14-methyl-3-oxo-pentadecanoyl-ACPNADP+ oxidoreductase (EC 1.1.1.100), encoded by ECBCE019MS13_RS02370 or ECBCE019MS13_RS01195 or ECBCE019MS13_RS18285.
- 2-methylpropionyl-ACP,isobutyryl-ACP + H+ + Malonyl-[acyl-carrier protein] => 4-methyl-3-oxo-pentanoyl-ACP + acyl carrier protein + CO2 in the cytosol. 2-methylpropionyl-ACPmalonyl-[acyl-carrier-protein] C-acyltransferase (decarboxylating) (EC 2.3.1.41), encoded by ECBCE019MS13_RS18275 and ECBCE019MS13_RS18295.
- 4-methyl-3-oxo-pentanoyl-ACP + H+ + NADPH <=> 4-methyl-3-hydroxy-pentanoyl-ACP + NADP+ in the cytosol. 4-methyl-3-oxo-pentanoyl-ACPNADP+ oxidoreductase (EC 1.1.1.100), encoded by ECBCE019MS13_RS18285 or ECBCE019MS13_RS01195 or ECBCE019MS13_RS02370.
- 3-methylbutanoyl-ACP,isovaleryl-ACP + H+ + Malonyl-[acyl-carrier protein] => 5-methyl-3-oxo-hexanoyl-ACP + acyl carrier protein + CO2 in the cytosol. 3-methylbutanoyl-ACPmalonyl-[acyl-carrier-protein] C-acyltransferase (decarboxylating) (EC 2.3.1.41), encoded by ECBCE019MS13_RS18275 and ECBCE019MS13_RS18295.
- 5-methyl-3-oxo-hexanoyl-ACP + H+ + NADPH <=> 5-methyl-3-hydroxy-hexanoyl-ACP + NADP+ in the cytosol. 5-methyl-3-oxo-hexanoyl-ACPNADP+ oxidoreductase (EC 1.1.1.100), encoded by ECBCE019MS13_RS18285 or ECBCE019MS13_RS01195 or ECBCE019MS13_RS02370.
- 5-methyl-3-hydroxy-hexanoyl-ACP => 5-methyl-trans-hex-2-enoyl-ACP + H2O in the cytosol. 5-methyl-3-hydroxy-hexanoyl-ACP hydro-lyase (EC 4.2.1.59), no gene assigned.
- 5-methyl-trans-hex-2-enoyl-ACP + H+ + NADH => 5-methyl-hexanoyl-ACP + NAD+ in the cytosol. 5-methyl-trans-hex-2-enoyl-ACPNAD+ oxidoreductase (A-specific) (EC 1.3.1.9), encoded by ECBCE019MS13_RS17140.
- 5-methyl-hexanoyl-ACP + H+ + Malonyl-[acyl-carrier protein] => 7-methyl-3-oxo-octanoyl-ACP + acyl carrier protein + CO2 in the cytosol. 5-methyl-hexanoyl-ACPmalonyl-[acyl-carrier-protein] C-acyltransferase (decarboxylating) (EC 2.3.1.41), encoded by ECBCE019MS13_RS18295 and ECBCE019MS13_RS18275.
- 7-methyl-3-oxo-octanoyl-ACP + H+ + NADPH <=> 7-methyl-3-hydroxy-octanoyl-ACP + NADP+ in the cytosol. 7-methyl-3-oxo-octanoyl-ACPNADP+ oxidoreductase (EC 1.1.1.100), encoded by ECBCE019MS13_RS18285 or ECBCE019MS13_RS02370 or ECBCE019MS13_RS01195.
- 7-methyl-3-hydroxy-octanoyl-ACP => 7-methyl-trans-oct-2-enoyl-ACP + H2O in the cytosol. 7-methyl-3-hydroxy-octanoyl-ACP hydro-lyase (EC 4.2.1.59), no gene assigned.
- 7-methyl-trans-oct-2-enoyl-ACP + H+ + NADH => 7-methyl-octanoyl-ACP + NAD+ in the cytosol. 7-methyl-trans-oct-2-enoyl-ACPNAD+ oxidoreductase (A-specific) (EC 1.3.1.9), encoded by ECBCE019MS13_RS17140.
- 7-methyl-octanoyl-ACP + H+ + Malonyl-[acyl-carrier protein] => 9-methyl-3-oxo-decanoyl-ACP + acyl carrier protein + CO2 in the cytosol. 7-methyl-octanoyl-ACPmalonyl-[acyl-carrier-protein] C-acyltransferase (decarboxylating) (EC 2.3.1.41), encoded by ECBCE019MS13_RS18295 and ECBCE019MS13_RS18275.
- 9-methyl-3-oxo-decanoyl-ACP + H+ + NADPH <=> 9-methyl-3-hydroxy-decanoyl-ACP + NADP+ in the cytosol. 9-methyl-3-oxo-decanoyl-ACPNADP+ oxidoreductase (EC 1.1.1.100), encoded by ECBCE019MS13_RS02370 or ECBCE019MS13_RS01195 or ECBCE019MS13_RS18285.
- 9-methyl-3-hydroxy-decanoyl-ACP => 9-methyl-trans-dec-2-enoyl-ACP + H2O in the cytosol. 9-methyl-3-hydroxy-decanoyl-ACP hydro-lyase (EC 4.2.1.59), no gene assigned.
- 9-methyl-trans-dec-2-enoyl-ACP + H+ + NADH => 9-methyl-decanoyl-ACP + NAD+ in the cytosol. 9-methyl-trans-dec-2-enoyl-ACPNAD+ oxidoreductase (A-specific) (EC 1.3.1.9), encoded by ECBCE019MS13_RS17140.
- 9-methyl-decanoyl-ACP + H+ + Malonyl-[acyl-carrier protein] => 11-methyl-3-oxo-dodecanoyl-ACP + acyl carrier protein + CO2 in the cytosol. 9-methyl-decanoyl-ACPmalonyl-[acyl-carrier-protein] C-acyltransferase (decarboxylating) (EC 2.3.1.41), encoded by ECBCE019MS13_RS18295 and ECBCE019MS13_RS18275.
- 11-methyl-3-oxo-dodecanoyl-ACP + H+ + NADPH <=> 11-methyl-3-hydroxy-dodecanoyl-ACP + NADP+ in the cytosol. 11-methyl-3-oxo-dodecanoyl-ACPNADP+ oxidoreductase (EC 1.1.1.100), encoded by ECBCE019MS13_RS18285 or ECBCE019MS13_RS01195 or ECBCE019MS13_RS02370.
- 11-methyl-3-hydroxy-dodecanoyl-ACP => 11-methyl-trans-dodec-2-enoyl-ACP + H2O in the cytosol. 11-methyl-3-hydroxy-dodecanoyl-ACP hydro-lyase (EC 4.2.1.59), no gene assigned.
- 11-methyl-trans-dodec-2-enoyl-ACP + H+ + NADH => 11-methyl-dodecanoyl-ACP + NAD+ in the cytosol. 11-methyl-trans-dodec-2-enoyl-ACPNAD+ oxidoreductase (A-specific) (EC 1.3.1.9), encoded by ECBCE019MS13_RS17140.
- 2-methylbutanoyl-ACP,2-methylbutyryl-ACP + H+ + Malonyl-[acyl-carrier protein] => 4-methyl-3-oxo-hexanoyl-ACP + acyl carrier protein + CO2 in the cytosol. 4-methyl-3-oxo-hexanoyl-ACPmalonyl-[acyl-carrier-protein] C-acyltransferase (decarboxylating) (EC 2.3.1.41), encoded by ECBCE019MS13_RS18295 and ECBCE019MS13_RS18275.
- 4-methyl-3-oxo-hexanoyl-ACP + H+ + NADPH <=> 4-methyl-3-hydroxy-hexanoyl-ACP + NADP+ in the cytosol. 4-methyl-3-oxo-hexanoyl-ACPNADP+ oxidoreductase (EC 1.1.1.100), encoded by ECBCE019MS13_RS02370 or ECBCE019MS13_RS01195 or ECBCE019MS13_RS18285.
- 4-methyl-3-hydroxy-hexanoyl-ACP => 4-methyl-trans-hex-2-enoyl-ACP + H2O in the cytosol. 4-methyl-3-hydroxy-hexanoyl-ACP hydro-lyase (EC 4.2.1.59), no gene assigned.
- 4-methyl-trans-hex-2-enoyl-ACP + H+ + NADH => 4-methyl-hexanoyl-ACP + NAD+ in the cytosol. 4-methyl-trans-hex-2-enoyl-ACPNAD+ oxidoreductase (A-specific) (EC 1.3.1.9), encoded by ECBCE019MS13_RS17140.
- 4-methyl-hexanoyl-ACP + H+ + Malonyl-[acyl-carrier protein] => 6-methyl-3-oxo-octanoyl-ACP + acyl carrier protein + CO2 in the cytosol. 4-methyl-hexanoyl-ACPmalonyl-[acyl-carrier-protein] C-acyltransferase (decarboxylating) (EC 2.3.1.41), encoded by ECBCE019MS13_RS18275 and ECBCE019MS13_RS18295.
- 6-methyl-3-oxo-octanoyl-ACP + H+ + NADPH <=> 6-methyl-3-hydroxy-octanoyl-ACP + NADP+ in the cytosol. 6-methyl-3-oxo-octanoyl-ACPNADP+ oxidoreductase (EC 1.1.1.100), encoded by ECBCE019MS13_RS18285 or ECBCE019MS13_RS01195 or ECBCE019MS13_RS02370.
- 6-methyl-3-hydroxy-octanoyl-ACP => 6-methyl-trans-oct-2-enoyl-ACP + H2O in the cytosol. 6-methyl-3-hydroxy-octanoyl-ACP hydro-lyase (EC 4.2.1.59), no gene assigned.
- 6-methyl-trans-oct-2-enoyl-ACP + H+ + NADH => 6-methyl-octanoyl-ACP + NAD+ in the cytosol. 6-methyl-trans-oct-2-enoyl-ACPNAD+ oxidoreductase (A-specific) (EC 1.3.1.9), encoded by ECBCE019MS13_RS17140.
- 6-methyl-octanoyl-ACP + H+ + Malonyl-[acyl-carrier protein] => 8-methyl-3-oxo-decanoyl-ACP + acyl carrier protein + CO2 in the cytosol. 6-methyl-octanoyl-ACPmalonyl-[acyl-carrier-protein] C-acyltransferase (decarboxylating) (EC 2.3.1.41), encoded by ECBCE019MS13_RS18275 and ECBCE019MS13_RS18295.
- 8-methyl-3-oxo-decanoyl-ACP + H+ + NADPH <=> 8-methyl-3-hydroxy-decanoyl-ACP + NADP+ in the cytosol. 8-methyl-3-oxo-decanoyl-ACPNADP+ oxidoreductase (EC 1.1.1.100), encoded by ECBCE019MS13_RS18285 or ECBCE019MS13_RS01195 or ECBCE019MS13_RS02370.
- 8-methyl-3-hydroxy-decanoyl-ACP => 8-methyl-trans-dec-2-enoyl-ACP + H2O in the cytosol. 8-methyl-3-hydroxy-decanoyl-ACP hydro-lyase (EC 4.2.1.59), no gene assigned.
- 8-methyl-trans-dec-2-enoyl-ACP + H+ + NADH => 8-methyl-decanoyl-ACP + NAD+ in the cytosol. 8-methyl-trans-dec-2-enoyl-ACPNAD+ oxidoreductase (A-specific) (EC 1.3.1.9), encoded by ECBCE019MS13_RS17140.
- 8-methyl-decanoyl-ACP + H+ + Malonyl-[acyl-carrier protein] => 10-methyl-3-oxo-dodecanoyl-ACP + acyl carrier protein + CO2 in the cytosol. 8-methyl-decanoyl-ACPmalonyl-[acyl-carrier-protein] C-acyltransferase (decarboxylating) (EC 2.3.1.41), encoded by ECBCE019MS13_RS18275 and ECBCE019MS13_RS18295.
- 10-methyl-3-oxo-dodecanoyl-ACP + H+ + NADPH <=> 10-methyl-3-hydroxy-dodecanoyl-ACP + NADP+ in the cytosol. 10-methyl-3-oxo-dodecanoyl-ACPNADP+ oxidoreductase (EC 1.1.1.100), encoded by ECBCE019MS13_RS01195 or ECBCE019MS13_RS02370 or ECBCE019MS13_RS18285.
- 10-methyl-3-hydroxy-dodecanoyl-ACP => 10-methyl-trans-dodec-2-enoyl-ACP + H2O in the cytosol. 10-methyl-3-hydroxy-dodecanoyl-ACP hydro-lyase (EC 4.2.1.59), no gene assigned.
- 10-methyl-trans-dodec-2-enoyl-ACP + H+ + NADH => 10-methyl-dodecanoyl-ACP + NAD+ in the cytosol. 10-methyl-trans-dodec-2-enoyl-ACPNAD+ oxidoreductase (A-specific) (EC 1.3.1.9), encoded by ECBCE019MS13_RS17140.
- 4-methyl-pentanoyl-ACP + H+ + Malonyl-[acyl-carrier protein] => 6-methyl-3-oxo-heptanoyl-ACP + acyl carrier protein + CO2 in the cytosol. 4-methyl-pentanoyl-ACPmalonyl-[acyl-carrier-protein] C-acyltransferase (decarboxylating) (EC 2.3.1.41), encoded by ECBCE019MS13_RS18275 and ECBCE019MS13_RS18295.
- 6-methyl-3-oxo-heptanoyl-ACP + H+ + NADPH <=> 6-methyl-3-hydroxy-heptanoyl-ACP + NADP+ in the cytosol. 6-methyl-3-oxo-heptanoyl-ACPNADP+ oxidoreductase (EC 1.1.1.100), encoded by ECBCE019MS13_RS18285 or ECBCE019MS13_RS02370 or ECBCE019MS13_RS01195.
- Butyryl-ACP (n-C4:0ACP) + H+ + Malonyl-[acyl-carrier protein] => 3-Oxohexanoyl-[acyl-carrier protein] + acyl carrier protein + CO2 in the cytosol. 3-oxoacyl-[acyl-carrier-protein] synthase (n-C6:0) (EC 2.3.1.41), encoded by (ECBCE019MS13_RS18275 and ECBCE019MS13_RS18295) or ECBCE019MS13_RS12195.
- 3-Oxohexanoyl-[acyl-carrier protein] + H+ + NADPH <=> (R)-3-Hydroxyhexanoyl-[acyl-carrier protein] + NADP+ in the cytosol. 3-oxoacyl-[acyl-carrier-protein] reductase (n-C6:0) (EC 1.1.1.100), encoded by ECBCE019MS13_RS01195 or ECBCE019MS13_RS02370 or ECBCE019MS13_RS18285.
- (R)-3-Hydroxyhexanoyl-[acyl-carrier protein] => H2O + trans-Hex-2-enoyl-[acyl-carrier protein] in the cytosol. 3-hydroxyacyl-[acyl-carrier-protein] dehydratase (n-C6:0) (EC 4.2.1.59), no gene assigned.
- H+ + NADH + trans-Hex-2-enoyl-[acyl-carrier protein] => Hexanoyl-ACP (n-C6:0ACP) + NAD+ in the cytosol. enoyl-[acyl-carrier-protein] reductase (NADH) (n-C6:0) (EC 1.3.1.9), encoded by ECBCE019MS13_RS17140.
- H+ + Hexanoyl-ACP (n-C6:0ACP) + Malonyl-[acyl-carrier protein] => 3-Oxooctanoyl-[acyl-carrier protein] + acyl carrier protein + CO2 in the cytosol. 3-oxoacyl-[acyl-carrier-protein] synthase (n-C8:0) (EC 2.3.1.41), encoded by (ECBCE019MS13_RS18295 and ECBCE019MS13_RS18275) or ECBCE019MS13_RS12195.
- 3-Oxooctanoyl-[acyl-carrier protein] + H+ + NADPH <=> (R)-3-Hydroxyoctanoyl-[acyl-carrier protein] + NADP+ in the cytosol. 3-oxoacyl-[acyl-carrier-protein] reductase (n-C8:0) (EC 1.1.1.100), encoded by ECBCE019MS13_RS18285 or ECBCE019MS13_RS01195 or ECBCE019MS13_RS02370.
- (R)-3-Hydroxyoctanoyl-[acyl-carrier protein] => H2O + trans-Oct-2-enoyl-[acyl-carrier protein] in the cytosol. 3-hydroxyacyl-[acyl-carrier-protein] dehydratase (n-C8:0) (EC 4.2.1.59), no gene assigned.
- H+ + NADH + trans-Oct-2-enoyl-[acyl-carrier protein] => NAD+ + Octanoyl-ACP (n-C8:0ACP) in the cytosol. enoyl-[acyl-carrier-protein] reductase (NADH) (n-C8:0) (EC 1.3.1.9), encoded by ECBCE019MS13_RS17140.
- 6-methyl-heptanoyl-ACP + H+ + Malonyl-[acyl-carrier protein] => 8-methyl-3-oxo-nonanoyl-ACP + acyl carrier protein + CO2 in the cytosol. 6-methyl-heptanoyl-ACPmalonyl-[acyl-carrier-protein] C-acyltransferase (decarboxylating) (EC 2.3.1.41), encoded by ECBCE019MS13_RS18275 and ECBCE019MS13_RS18295.
- 8-methyl-3-oxo-nonanoyl-ACP + H+ + NADPH <=> 8-methyl-3-hydroxy-nonanoyl-ACP + NADP+ in the cytosol. 8-methyl-3-oxo-nonanoyl-ACPNADP+ oxidoreductase (EC 1.1.1.100), encoded by ECBCE019MS13_RS02370 or ECBCE019MS13_RS01195 or ECBCE019MS13_RS18285.
- 8-methyl-nonanoyl-ACP + H+ + Malonyl-[acyl-carrier protein] => 10-methyl-3-oxo-undecanoyl-ACP + acyl carrier protein + CO2 in the cytosol. 8-methyl-nonanoyl-ACPmalonyl-[acyl-carrier-protein] C-acyltransferase (decarboxylating) (EC 2.3.1.41), encoded by ECBCE019MS13_RS18275 and ECBCE019MS13_RS18295.
- 10-methyl-3-oxo-undecanoyl-ACP + H+ + NADPH <=> 10-methyl-3-hydroxy-undecanoyl-ACP + NADP+ in the cytosol. 10-methyl-3-oxo-undecanoyl-ACPNADP+ oxidoreductase (EC 1.1.1.100), encoded by ECBCE019MS13_RS18285 or ECBCE019MS13_RS01195 or ECBCE019MS13_RS02370.
- Acetyl-ACP + H+ + Malonyl-[acyl-carrier protein] => acyl carrier protein + Acetoacetyl-ACP + CO2 in the cytosol. beta-ketoacyl-ACP synthase (EC 2.3.1.41), encoded by (ECBCE019MS13_RS18275 and ECBCE019MS13_RS18295) or ECBCE019MS13_RS12195.
- Acetoacetyl-ACP + H+ + NADPH <=> (3R)-3-Hydroxyacyl-[acyl-carrier protein] + NADP+ in the cytosol. 3-oxoacyl-[acyl-carrier-protein] reductase (n-C4:0) (EC 1.1.1.100), encoded by ECBCE019MS13_RS18285 or ECBCE019MS13_RS01195 or ECBCE019MS13_RS02370.
- (3R)-3-Hydroxyacyl-[acyl-carrier protein] => But-2-enoyl-[acyl-carrier protein] + H2O in the cytosol. 3-hydroxyacyl-[acyl-carrier-protein] dehydratase (n-C4:0) (EC 4.2.1.59), no gene assigned.
- But-2-enoyl-[acyl-carrier protein] + H+ + NADH => Butyryl-ACP (n-C4:0ACP) + NAD+ in the cytosol. enoyl-[acyl-carrier-protein] reductase (NADH) (n-C4:0) (EC 1.3.1.9), encoded by ECBCE019MS13_RS17140.
- 12-methyl-trans-tridec-2-enoyl-ACP + H+ + NADH => 12-methyl-tridecanoyl-ACP + NAD+ in the cytosol. 12-methyl-trans-tridec-2-enoyl-ACPNAD+ oxidoreductase (A-specific) (EC 1.3.1.9), encoded by ECBCE019MS13_RS17140.
- 14-methyl-trans-pentadec-2-enoyl-ACP + H+ + NADH => 14-methyl-pentadecanoyl-ACP + NAD+ in the cytosol. 14-methyl-trans-pentadec-2-enoyl-ACPNAD+ oxidoreductase (A-specific) (EC 1.3.1.9), encoded by ECBCE019MS13_RS17140.
- 4-methyl-trans-pent-2-enoyl-ACP + H+ + NADH => 4-methyl-pentanoyl-ACP + NAD+ in the cytosol. 4-methyl-trans-pent-2-enoyl-ACPNAD+ oxidoreductase (A-specific) (EC 1.3.1.9), encoded by ECBCE019MS13_RS17140.
- 6-methyl-trans-hept-2-enoyl-ACP + H+ + NADH => 6-methyl-heptanoyl-ACP + NAD+ in the cytosol. 6-methyl-trans-hept-2-enoyl-ACPNAD+ oxidoreductase (A-specific) (EC 1.3.1.9), encoded by ECBCE019MS13_RS17140.
- 8-methyl-trans-non-2-enoyl-ACP + H+ + NADH => 8-methyl-nonanoyl-ACP + NAD+ in the cytosol. 8-methyl-trans-non-2-enoyl-ACPNAD+ oxidoreductase (A-specific) (EC 1.3.1.9), encoded by ECBCE019MS13_RS17140.
- 2-Methylprop-2-enoyl-CoA + H2O => (S)-3-Hydroxyisobutyryl-CoA in the cytosol. 3-hydroxyacyl-CoA dehydratase (3-hydroxyisobutyryl-CoA) (EC 4.2.1.17), encoded by ECBCE019MS13_RS04050 or ECBCE019MS13_RS12115.
- (R)-3-hydroxybutanoyl-CoA(4-) <=> crotonoyl-CoA(4-) + H2O in the cytosol. 3-hydroxyacyl-CoA ((R)-3-hydroxybutanoyl-CoA) (EC 4.2.1.55), encoded by ECBCE019MS13_RS02380.
- (S)-3-hydroxybutanoyl-CoA(4-) <=> crotonoyl-CoA(4-) + H2O in the cytosol. 3-hydroxyacyl-CoA dehydratase (3-hydroxybutanoyl-CoA) (EC 4.2.1.17), encoded by ECBCE019MS13_RS04050 or ECBCE019MS13_RS12115.
- 2-methylcrotonoyl-CoA(4-) + H2O <=> (2S,3S)-3-hydroxy-2-methylbutanoyl-CoA(4-) in the cytosol. 2-Methylprop-2-enoyl-CoA (2-Methylbut-2-enoyl-CoA) (EC 4.2.1.17), encoded by ECBCE019MS13_RS04050 or ECBCE019MS13_RS12115.
- (2S,3S)-3-hydroxy-2-methylbutanoyl-CoA(4-) + NAD+ <=> 2-methylacetoacetyl-CoA(4-) + H+ + NADH in the cytosol. 3-hydroxyacyl-CoA dehydrogenase (2-Methylacetoacetyl-CoA) (EC 1.1.1.35), encoded by (unknown gene and (ECBCE019MS13_RS04050 or ECBCE019MS13_RS12115)) or (ECBCE019MS13_RS04050 or ECBCE019MS13_RS12115).
- ATP + CoA + tetradecanoate (n-C14:0) => AMP + Diphosphate + Tetradecanoyl-CoA (n-C14:0CoA) in the cytosol. Fatty-Acid- Coenzyme A Ligase (Tetradecanoate) (EC 6.2.1.3), encoded by WP_001295492.1 or ECBCE019MS13_RS14845.
- ATP + CoA + Hexadecanoate (n-C16:0) => AMP + Palmitoyl-CoA (n-C16:0CoA) + Diphosphate in the cytosol. C160 Fatty Acid Activation (EC 6.2.1.3), encoded by ECBCE019MS13_RS14845 or WP_001295492.1.
- ATP + CoA + Hexadecenoate (n-C16:1) <=> AMP + Hexadecenoyl-CoA (n-C16:1CoA) + Diphosphate in the cytosol. Fatty-Acid- Coenzyme A Ligase (Hexadecenoate), encoded by ECBCE019MS13_RS14845 or WP_001295492.1.
- ATP + CoA + octadecanoate (n-C18:0) => AMP + Diphosphate + Stearoyl-CoA (n-C18:0CoA) in the cytosol. C180 Fatty Acid Activation (EC 6.2.1.3), encoded by ECBCE019MS13_RS14845 or WP_001295492.1.
- ATP + CoA + octadecenoate (n-C18:1) => AMP + Octadecenoyl-CoA (n-C18:1CoA) + Diphosphate in the cytosol. C181 Fatty Acid Activation (EC 6.2.1.3), encoded by WP_001295492.1 or ECBCE019MS13_RS14845.
- ATP + CoA + Fatty acid (Anteiso-C15:0) <=> fa4coa,Anteiso-C15:0 CoA Anteisopentadecanoyl-CoA + AMP + Diphosphate in the cytosol. fatty-acid--CoA ligase (ANTEISO15) (EC 6.2.1.3), encoded by WP_001295492.1 or ECBCE019MS13_RS14845.
- ATP + CoA + Fatty acid (Anteiso-C17:0) <=> fa12coa,Anteiso-C17:0 CoA Anteisoheptadecanoyl-CoA + AMP + Diphosphate in the cytosol. fatty-acid--CoA ligase (ANTEISO17) (EC 6.2.1.3), encoded by ECBCE019MS13_RS14845 or WP_001295492.1.
- ATP + CoA + Fatty acid (Iso-C14:0) <=> AMP + fa1coa,Iso-C14:0 CoA Isotetradecanoyl-CoA + Diphosphate in the cytosol. fatty-acid--CoA ligase (ISO14) (EC 6.2.1.3), encoded by WP_001295492.1 or ECBCE019MS13_RS14845.
- ATP + CoA + Fatty acid (Iso-C15:0) <=> AMP + fa3coa,Iso-C15:0 CoA Isopentadecanoyl-CoA + Diphosphate in the cytosol. fatty-acid--CoA ligase (ISO15) (EC 6.2.1.3), encoded by ECBCE019MS13_RS14845 or WP_001295492.1.
- ATP + CoA + Fatty acid (iso-C16:0) <=> AMP + fa6coa,Iso-C16:0 CoA Isohexadecanoyl-CoA + Diphosphate in the cytosol. fatty-acid--CoA ligase (ISO16) (EC 6.2.1.3), encoded by ECBCE019MS13_RS14845 or WP_001295492.1.
- ATP + CoA + Fatty acid (Iso-C17:0) <=> AMP + fa11coa, Iso-C17:0 CoA Isoheptadecanoyl-CoA + Diphosphate in the cytosol. fatty-acid--CoA ligase (ISO17) (EC 6.2.1.3), encoded by WP_001295492.1 or ECBCE019MS13_RS14845.
- Acetoacetyl-CoA + H+ + NADH <=> (S)-3-hydroxybutanoyl-CoA(4-) + NAD+ in the cytosol. 3-hydroxyacyl-CoA dehydrogenase (acetoacetyl-CoA) (EC 1.1.1.35), encoded by (unknown gene and (ECBCE019MS13_RS04050 or ECBCE019MS13_RS12115)) or (ECBCE019MS13_RS12115 or ECBCE019MS13_RS04050).
- 3-Oxohexanoyl-CoA + H+ + NADH <=> (S)-3-Hydroxyhexanoyl-CoA + NAD+ in the cytosol. 3-hydroxyacyl-CoA dehydrogenase (3-oxohexanoyl-CoA) (EC 1.1.1.35), encoded by ((ECBCE019MS13_RS12115 or ECBCE019MS13_RS04050) and unknown gene) or (ECBCE019MS13_RS04050 or ECBCE019MS13_RS12115).
- 3-Oxooctanoyl-CoA + H+ + NADH <=> (S)-3-Hydroxyoctanoyl-CoA + NAD+ in the cytosol. 3-hydroxyacyl-CoA dehydrogenase (3-oxooctanoyl-CoA) (EC 1.1.1.35), encoded by (unknown gene and (ECBCE019MS13_RS04050 or ECBCE019MS13_RS12115)) or (ECBCE019MS13_RS12115 or ECBCE019MS13_RS04050).
- (S)-3-Hydroxyoctanoyl-CoA <=> H2O + trans-Oct-2-enoyl-CoA in the cytosol. 3-hydroxyacyl-CoA dehydratase (3-hydroxyoctanoyl-CoA) (EC 4.2.1.17), encoded by ECBCE019MS13_RS12115 or ECBCE019MS13_RS04050.
- 3-Oxodecanoyl-CoA + H+ + NADH <=> (S)-3-Hydroxydecanoyl-CoA + NAD+ in the cytosol. 3-hydroxyacyl-CoA dehydrogenase (3-oxodecanoyl-CoA) (EC 1.1.1.35), encoded by ((ECBCE019MS13_RS04050 or ECBCE019MS13_RS12115) and unknown gene) or (ECBCE019MS13_RS04050 or ECBCE019MS13_RS12115).
- (S)-3-Hydroxydecanoyl-CoA <=> trans-Dec-2-enoyl-CoA + H2O in the cytosol. 3-hydroxyacyl-CoA dehydratase (3-hydroxydecanoyl-CoA) (EC 4.2.1.17), encoded by ECBCE019MS13_RS04050 or ECBCE019MS13_RS12115.
- 3-Oxododecanoyl-CoA + H+ + NADH <=> (S)-3-Hydroxydodecanoyl-CoA + NAD+ in the cytosol. 3-hydroxyacyl-CoA dehydrogenase (3-oxododecanoyl-CoA) (EC 1.1.1.35), encoded by ((ECBCE019MS13_RS12115 or ECBCE019MS13_RS04050) and unknown gene) or (ECBCE019MS13_RS12115 or ECBCE019MS13_RS04050).
- (S)-3-Hydroxydodecanoyl-CoA <=> trans-Dodec-2-enoyl-CoA + H2O in the cytosol. 3-hydroxyacyl-CoA dehydratase (3-hydroxydodecanoyl-CoA) (EC 4.2.1.17), encoded by ECBCE019MS13_RS12115 or ECBCE019MS13_RS04050.
- 3-Oxotetradecanoyl-CoA + H+ + NADH <=> (S)-3-Hydroxytetradecanoyl-CoA + NAD+ in the cytosol. 3-hydroxyacyl-CoA dehydrogenase (3-oxotetradecanoyl-CoA) (EC 1.1.1.35), encoded by (unknown gene and (ECBCE019MS13_RS04050 or ECBCE019MS13_RS12115)) or (ECBCE019MS13_RS12115 or ECBCE019MS13_RS04050).
- (S)-3-Hydroxytetradecanoyl-CoA <=> H2O + trans-Tetradec-2-enoyl-CoA in the cytosol. 3-hydroxyacyl-CoA dehydratase (3-hydroxytetradecanoyl-CoA) (EC 4.2.1.17), encoded by ECBCE019MS13_RS12115 or ECBCE019MS13_RS04050.
- 3-oxopalmitoyl-CoA(4-) + H+ + NADH <=> (S)-3-Hydroxyhexadecanoyl-CoA + NAD+ in the cytosol. 3-hydroxyacyl-CoA dehydrogenase (3-oxohexadecanoyl-CoA) (EC 1.1.1.35), encoded by (unknown gene and (ECBCE019MS13_RS04050 or ECBCE019MS13_RS12115)) or (ECBCE019MS13_RS04050 or ECBCE019MS13_RS12115).
- (S)-3-Hydroxyhexadecanoyl-CoA <=> H2O + trans-Hexadec-2-enoyl-CoA in the cytosol. 3-hydroxyacyl-CoA dehydratase (3-hydroxyhexadecanoyl-CoA) (EC 4.2.1.17), encoded by ECBCE019MS13_RS12115 or ECBCE019MS13_RS04050.
- (3S)-3-Hydroxyadipyl-CoA + NAD+ => H+ + NADH + 3-Oxoadipyl-CoA in the cytosol. 3-hydroxyadipyl-CoA dehydrogenase (NADH) (EC 1.1.1.35), encoded by (unknown gene and (ECBCE019MS13_RS04050 or ECBCE019MS13_RS12115)) or (ECBCE019MS13_RS04050 or ECBCE019MS13_RS12115).
- docosanoylcoa + H2O <=> CoA + Behenic acid + H+ in the cytosol. Palmitoyl Coenzyme A Hydrolase, encoded by ECBCE019MS13_RS13035 or ECBCE019MS13_RS21860.
- H2O + tetracosanoyl-CoA (n-C24:0CoA) <=> CoA + H+ + lignocerate in the cytosol. Palmitoyl Coenzyme A Hydrolase (EC 3.1.2.2), encoded by ECBCE019MS13_RS13035 or ECBCE019MS13_RS21860.
- H2O + nervonyl coenzyme A <=> CoA + H+ + nervonate in the cytosol. RE3237, encoded by ECBCE019MS13_RS13035 or ECBCE019MS13_RS21860.
- 11-cis-eicosenoyl-CoA + H2O <=> Eicosenoic acid + CoA + H+ in the cytosol. RE3238, encoded by ECBCE019MS13_RS21860 or ECBCE019MS13_RS13035.
- cis-13-docosenoyl-CoA + H2O <=> CoA + docosenoic acid (C22:1) + H+ in the cytosol. RE3239, encoded by ECBCE019MS13_RS21860 or ECBCE019MS13_RS13035.